# Aminoacyl-tRNA biosynthesis - Ehrlichia chaffeensis Heartland
KEGG pathway echa00970
Organism: Ehrlichia chaffeensis Heartland (Prokaryotes > Bacteria > Alphaproteobacteria > Ehrlichia)
Projected from a reference pathway through KEGG orthologs, so not all of it need apply to this organism.
Class: Genetic Information Processing > Translation

[Reactions]
* L-Asparaginyl-tRNA(Asn) => L-Aspartyl-tRNA(Asn). L-Asparaginyl-tRNA(Asn) + L-Glutamate + Orthophosphate + ADP <=> L-Aspartyl-tRNA(Asn) + L-Glutamine + ATP + H2O (R04212, EC 6.3.5.6). Catalysed by aspartyl-tRNA(Asn)/glutamyl-tRNA(Gln) amidotransferase subunit A: gatA (ECHHL_0620); aspartyl-tRNA(Asn)/glutamyl-tRNA(Gln) amidotransferase subunit B: gatB (ECHHL_0722); aspartyl-tRNA(Asn)/glutamyl-tRNA(Gln) amidotransferase subunit C: gatC (ECHHL_0138).
* Glutaminyl-tRNA => L-Glutamyl-tRNA(Gln). Glutaminyl-tRNA + L-Glutamate + Orthophosphate + ADP <=> L-Glutamyl-tRNA(Gln) + L-Glutamine + ATP + H2O (R03905, EC 6.3.5.7). Catalysed by aspartyl-tRNA(Asn)/glutamyl-tRNA(Gln) amidotransferase subunit A: gatA; aspartyl-tRNA(Asn)/glutamyl-tRNA(Gln) amidotransferase subunit B: gatB; aspartyl-tRNA(Asn)/glutamyl-tRNA(Gln) amidotransferase subunit C: gatC.
* L-Glutamate => L-Glutamyl-tRNA(Glu). tRNA(Glu) + L-Glutamate + ATP <=> L-Glutamyl-tRNA(Glu) + Diphosphate + AMP (R05578, EC 6.1.1.17). Catalysed by glutamyl-tRNA synthetase: ECHHL_0173, ECHHL_0529.

[Other genes on the map]
* ECHHL_0888: tRNA-Ala [K14218]
* ECHHL_0013: tRNA-Arg [K14219]
* ECHHL_0426: tRNA-Arg [K14219]
* ECHHL_0646: tRNA-Arg [K14219]
* ECHHL_0834: tRNA-Arg [K14219]
* ECHHL_0657: tRNA-Asn [K14220]
* ECHHL_0721: tRNA-Asp [K14221]
* ECHHL_0968: tRNA-Cys [K14222]
* ECHHL_0010: tRNA-Gln [K14223]
* ECHHL_0393: tRNA-Glu [K14224]
* ECHHL_0345: tRNA-Gly [K14225]
* ECHHL_0754: tRNA-Gly [K14225]
* ECHHL_0174: tRNA-His [K14226]
* ECHHL_0480: tRNA-Ile [K14227]
* ECHHL_0503: tRNA-Leu [K14228]
* ECHHL_0800: tRNA-Leu [K14228]
* ECHHL_0807: tRNA-Leu [K14228]
* ECHHL_0921: tRNA-Leu [K14228]
* ECHHL_1011: tRNA-Leu [K14228]
* ECHHL_0801: tRNA-Lys [K14229]
* ECHHL_0974: tRNA-Lys [K14229]
* ECHHL_0595: tRNA-Met [K14230]
* ECHHL_0603: tRNA-Met [K14230]
* ECHHL_0662: tRNA-Met [K14230]
* ECHHL_0795: tRNA-Met [K14230]
* ECHHL_0653: tRNA-Phe [K14231]
* ECHHL_0467: tRNA-Pro [K14232]
* ECHHL_0909: tRNA-Pro [K14232]
* ECHHL_0083: tRNA-Ser [K14233]
* ECHHL_0581: tRNA-Ser [K14233]
* ECHHL_0908: tRNA-Ser [K14233]
* ECHHL_0528: tRNA-Thr [K14234]
* ECHHL_0571: tRNA-Thr [K14234]
* ECHHL_0844: tRNA-Trp [K14235]
* ECHHL_0344: tRNA-Tyr [K14236]
* ECHHL_0273: tRNA-Val [K14237]
* ECHHL_0992: tRNA-Val [K14237]
